Nucleotide metabolism - Candidatus Hepatoplasma vulgare
KEGG pathway hvu01232
Organism: Candidatus Hepatoplasma vulgare (Prokaryotes > Bacteria > Mycoplasmatota > Hepatoplasma)
The steps and any description are KEGG's general ones. This genome's genes are matched to them by orthology.
Class: Pathway map

[Adenine ribonucleotide biosynthesis, IMP => ADP,ATP (module M00049, partly present)]
1) IMP => N6-(1,2-Dicarboxyethyl)-AMP. GTP + IMP + L-Aspartate <=> GDP + Orthophosphate + N6-(1,2-Dicarboxyethyl)-AMP (R01135, EC 6.3.4.4). Catalysed by adenylosuccinate synthase: purA (HPAVJP_2370).
2) N6-(1,2-Dicarboxyethyl)-AMP => AMP. N6-(1,2-Dicarboxyethyl)-AMP <=> Fumarate + AMP (R01083, EC 4.3.2.2). Catalysed by adenylosuccinate lyase: purB (HPAVJP_2380).
3) AMP <=> ADP. ATP + AMP <=> 2 ADP (R00127, EC 2.7.4.3). Catalysed by adenylate kinase: adk (HPAVJP_5070).
4) ADP <=> ATP. Reaction R00331. No gene is listed for this step.

[Further reactions]
* dTMP => dTDP. ATP + dTMP <=> ADP + dTDP (R02094, EC 2.7.4.9). Catalysed by dTMP kinase: tmk (HPAVJP_0420).
* Inosine <=> Hypoxanthine. Inosine + Orthophosphate <=> Hypoxanthine + alpha-D-Ribose 1-phosphate (R01863, EC 2.4.2.1). Catalysed by purine-nucleoside phosphorylase: deoD (HPAVJP_0310).
* GMP <=> GDP. ATP + GMP <=> ADP + GDP (R00332, EC 2.7.4.8). Catalysed by guanylate kinase: gmk (HPAVJP_4420).
* UMP <=> UDP. ATP + UMP <=> ADP + UDP (R00158, EC 2.7.4.22). Catalysed by uridylate kinase: pyrH (HPAVJP_4850).
* Guanosine <=> Guanine. Guanosine + Orthophosphate <=> Guanine + alpha-D-Ribose 1-phosphate (R02147, EC 2.4.2.1). Catalysed by purine-nucleoside phosphorylase: deoD.
* Hypoxanthine => IMP. IMP + Diphosphate <=> Hypoxanthine + 5-Phospho-alpha-D-ribose 1-diphosphate (R01132, EC 2.4.2.8). Catalysed by hypoxanthine phosphoribosyltransferase: hpt (HPAVJP_0150).
* Deoxyguanosine <=> Guanine. Deoxyguanosine + Orthophosphate <=> Guanine + 2-Deoxy-D-ribose 1-phosphate (R01969, EC 2.4.2.1). Catalysed by purine-nucleoside phosphorylase: deoD.
* Guanine => GMP. GMP + Diphosphate <=> Guanine + 5-Phospho-alpha-D-ribose 1-diphosphate (R01229, EC 2.4.2.8). Catalysed by hypoxanthine phosphoribosyltransferase: hpt.
* dGMP <=> dGDP. ATP + dGMP <=> ADP + dGDP (R02090, EC 2.7.4.8). Catalysed by guanylate kinase: gmk.
* Uracil => UMP. UMP + Diphosphate <=> Uracil + 5-Phospho-alpha-D-ribose 1-diphosphate (R00966, EC 2.4.2.9). Catalysed by uracil phosphoribosyltransferase: upp (HPAVJP_0480).
* Uridine => UMP. ATP + Uridine <=> ADP + UMP (R00964, EC 2.7.1.48). Catalysed by uridine kinase: HPAVJP_3390, HPAVJP_3400.
* Uridine => UMP. GTP + Uridine <=> GDP + UMP (R00968, EC 2.7.1.48). Catalysed by uridine kinase: HPAVJP_3390, HPAVJP_3400.
* Uridine <=> Uracil. Uridine + Orthophosphate <=> Uracil + alpha-D-Ribose 1-phosphate (R01876, EC 2.4.2.2). Catalysed by pyrimidine-nucleoside phosphorylase: HPAVJP_1480.
* Cytidine => CMP. ATP + Cytidine <=> ADP + CMP (R00513, EC 2.7.1.48). Catalysed by uridine kinase: HPAVJP_3390, HPAVJP_3400.
* CMP <=> CDP. ATP + CMP <=> ADP + CDP (R00512, EC 2.7.4.25). Catalysed by CMP/dCMP kinase: cmk (HPAVJP_1780).
* Cytidine => CMP. GTP + Cytidine <=> GDP + CMP (R00517, EC 2.7.1.48). Catalysed by uridine kinase: HPAVJP_3390, HPAVJP_3400.
* Cytidine => Uridine. Cytidine + H2O <=> Uridine + Ammonia (R01878, EC 3.5.4.5). Catalysed by cytidine deaminase: HPAVJP_2200.
* Cytidine <=> Cytosine. Cytidine + Orthophosphate <=> Cytosine + alpha-D-Ribose 1-phosphate (R02296, EC 2.4.2.2). Catalysed by pyrimidine-nucleoside phosphorylase: HPAVJP_1480.
* dUMP => dUDP. ATP + dUMP <=> ADP + dUDP (R02098, EC 2.7.4.9). Catalysed by dTMP kinase: tmk.
* Deoxyuridine => dUMP. ATP + Deoxyuridine <=> ADP + dUMP (R02099, EC 2.7.1.21). Catalysed by thymidine kinase: tdk (HPAVJP_1470).
* Deoxycytidine => dCMP. ATP + Deoxycytidine <=> ADP + dCMP (R01666, EC 2.7.1.74). Catalysed by deoxyadenosine/deoxycytidine kinase: HPAVJP_2790, HPAVJP_2800.
* dCMP <=> dCDP. ATP + dCMP <=> ADP + dCDP (R01665, EC 2.7.4.25). Catalysed by CMP/dCMP kinase: cmk.
* Deoxycytidine => Deoxyuridine. Deoxycytidine + H2O <=> Deoxyuridine + Ammonia (R02485, EC 3.5.4.5). Catalysed by cytidine deaminase: HPAVJP_2200.
* Thymidine => dTMP. ATP + Thymidine <=> ADP + dTMP (R01567, EC 2.7.1.21). Catalysed by thymidine kinase: tdk.
* Thymidine <=> Thymine. Thymidine + Orthophosphate <=> Thymine + 2-Deoxy-D-ribose 1-phosphate (R01570, EC 2.4.2.2). Catalysed by pyrimidine-nucleoside phosphorylase: HPAVJP_1480.
* Adenosine <=> Adenine. Adenosine + Orthophosphate <=> Adenine + alpha-D-Ribose 1-phosphate (R01561, EC 2.4.2.1). Catalysed by purine-nucleoside phosphorylase: deoD.
* Xanthine => Xanthosine 5'-phosphate. Xanthosine 5'-phosphate + Diphosphate <=> Xanthine + 5-Phospho-alpha-D-ribose 1-diphosphate (R02142, EC 2.4.2.8). Catalysed by hypoxanthine phosphoribosyltransferase: hpt.
* Xanthosine <=> Xanthine. Xanthosine + Orthophosphate <=> Xanthine + alpha-D-Ribose 1-phosphate (R02297, EC 2.4.2.1). Catalysed by purine-nucleoside phosphorylase: deoD.
* Deoxyinosine <=> Hypoxanthine. Deoxyinosine + Orthophosphate <=> Hypoxanthine + 2-Deoxy-D-ribose 1-phosphate (R02748, EC 2.4.2.1). Catalysed by purine-nucleoside phosphorylase: deoD.
* dAMP <=> dADP. ATP + dAMP <=> ADP + dADP (R01547, EC 2.7.4.3). Catalysed by adenylate kinase: adk.
* Deoxyadenosine => dAMP. ATP + Deoxyadenosine <=> ADP + dAMP (R02089, EC 2.7.1.76). Catalysed by deoxyadenosine/deoxycytidine kinase: HPAVJP_2790, HPAVJP_2800.
* Deoxyadenosine <=> Adenine. Deoxyadenosine + Orthophosphate <=> Adenine + 2-Deoxy-D-ribose 1-phosphate (R02557, EC 2.4.2.1). Catalysed by purine-nucleoside phosphorylase: deoD.
